One subsystem of blankName (JBiaggi/GECKO), a genome-scale metabolic model of Yarrowia lipolytica CLIB122: 7 reactions and 10 genes.

- H2O + adenosine 3',5'-bismonophosphate => phosphate + AMP in the cytoplasm. 3',5'-bisphosphate nucleotidase, encoded by YALI0F27665g.
- ATP + 5'-adenylyl sulfate => H+_p+1 + ADP + 3'-phospho-5'-adenylyl sulfate in the cytoplasm. adenylyl-sulfate kinase, encoded by YALI0E00418g.
- H+_p+1 + ATP + sulphate => diphosphate + 5'-adenylyl sulfate in the cytoplasm. sulfate adenylyltransferase, encoded by YALI0B08184g.
- H+_p+1 + ADP + sulphate => phosphate + 5'-adenylyl sulfate in the cytoplasm. sulfate adenylyltransferase (ADP), encoded by YALI0F30349g.
- 5 H+_p+1 + 3 NADPH + sulphite => 3 H2O + 3 NADP(+) + hydrogen sulfide in the cytoplasm. sulfite reductase (NADPH2), encoded by YALI0D11176g and YALI0E16368g.
- 3'-phospho-5'-adenylyl sulfate + TRX1 => 2 H+_p+1 + adenosine 3',5'-bismonophosphate + TRX1-disulphide + sulphite in the cytoplasm. phosphoadenylyl-sulfate reductase (thioredoxin), encoded by YALI0F01496g and YALI0B08140g.
- H2O + 3'-phospho-5'-adenylyl sulfate => phosphate + 5'-adenylyl sulfate in the cytoplasm. 3'-Phospho-5'-adenylyl sulfate 3'-phosphohydrolase, encoded by YALI0C11363g or YALI0C20669g.

Subsystem: Sulfur metabolism